One subsystem of 28118.6 (emmamglass/PATHGENN), a genome-scale metabolic model of Odoribacter splanchnicus: 3 reactions and 4 genes.
The model file names no subsystems; reactions are grouped by the subsystem or pathway that their identifiers have in BiGG, VMH, KEGG or MetaCyc, so a group may be only a fragment of its pathway.
Gene identifiers with a prefix, such as lagg:B0E33_10030, appear to be sequence matches in KEGG and can belong to other species.

reaction | equation | compartment | EC | gene rule | PMID
Acylamide aminohydrolase | Benzamide + H2O => NH3 + Benzoate | cytosol | 3.5.1.4 | lagg:B0E33_10030 | -
3-hydroxy-5-oxohexanoyl-CoA:acetate CoA-transferase | 3-Hydroxy-5-oxohexanoate + Acetyl-CoA <=> 3-Hydroxy-5-oxohexanoyl-CoA + Acetate | cytosol | 2.8.3.-, 2.8.3.8 | osp:Odosp_3178 or osp:Odosp_3169 | -
4-Nitrophenylphosphatase | 4-Nitrophenyl phosphate + H2O <=> PNP + Phosphate | cytosol | 3.1.3.1, 3.1.3.2, 3.1.3.41 | halm:FCF25_07580 | -

Genes: lagg:B0E33_10030, osp:Odosp_3178, osp:Odosp_3169, halm:FCF25_07580

Subsystem: Aminobenzoate degradation